Reactions with no subsystem in Ruminococcaceae bacterium P7 (part 1 of 2)
Subsystem of 1200751.0 (lanl/friendlyNets), a genome-scale metabolic model of Ruminococcaceae bacterium P7. It holds 224 reactions and 189 genes.

reaction | equation | compartment | EC | gene rule | PMID
FACOAL160(ISO) | fa6 + ATP + CoA -> AMP + fa6coa + PPi | cytosol | 6.2.1.3 | SCX30487.1 or SCX01722.1 or SCX03935.1 or SCX15155.1 or SCX13120.1 or SCW99887.1 | -
isohexadecanoyl-1-acylglycerol-3-phosphate O-acyltransferase | 1-isohexadecanoyl-sn-glycerol 3-phosphate + fa6coa -> CoA + H+ + 1,2-diisohexadecanoyl-sn-glycerol 3-phosphate | cytosol | 2.3.1.51 | SCX22836.1 | -
isohexadecanoyl-phosphatidate cytidylyltransferase | 1,2-diisohexadecanoyl-sn-glycerol 3-phosphate + CTP -> CDP-1,2-diisohexadecanoylglycerol + PPi + H+ | cytosol | 2.7.7.41 | SCX00511.1 | -
isohexadecanoyl-CDPdiacylglycerol:sn-glycerol-3-phosphate 3-phosphatidyltransferase | Glycerol-3-phosphate + CDP-1,2-diisohexadecanoylglycerol <-> Diisohexadecanoylphosphatidylglycerophosphate + CMP | cytosol | 2.7.8.5 | SCX25936.1 or SCX02083.1 | -
DNA replication | -> DNA replication | cytosol | - | ((SCX22965.1 or SCX16701.1) and SCX09355.1 and (SCX18513.1 or SCX31286.1) and SCX24667.1 and SCX12664.1 and SCX09441.1 and SCW99943.1 and SCX31477.1 and SCX01114.1 and SCX09468.1 and SCX12677.1 and SCX09369.1 and (SCX16910.1 or SCX16754.1) and SCX18928.1) or SCX24314.1 or SCX00471.1 | -
biomass | 0.00719528 Siroheme + 0.00719528 Mn2+ + 0.0251172 Phosphatidylglycerol dioctadecanoyl + 0.00309563 Stearoyllipoteichoic acid (n=24), linked, unsubstituted + 0.00719528 Sulfate + 0.00309563 Stearoyllipoteichoic acid (n=24), linked, glucose substituted + 0.0251172 phosphatidylethanolamine dioctadecanoyl + 0.00719528 Heme + 0.0251172 Stearoylcardiolipin (B. subtilis) + 0.00309563 Stearoyllipoteichoic acid (n=24), linked, N-acetyl-D-glucosamine + 0.00309563 tcam + 0.00719528 Ca2+ + 0.00309563 Stearoyllipoteichoic acid (n=24), linked, D-alanine substituted + 0.0116907 dGTP + 0.00719528 S-Adenosyl-L-methionine + 0.409331 Glycine + 0.176189 L-Phenylalanine + RNA transcription + Protein biosynthesis + 0.161028 L-Proline + 0.00719528 Calomide + 0.00719528 Tetrahydrofolate + 0.00719528 FAD + 0.0544956 L-Tryptophan + 0.0151845 TTP + 0.0424026 GTP + 0.00309563 glycerol teichoic acid (n=45), linked, unsubstituted + 0.11104 L-Tyrosine + 0.186842 L-Threonine + 0.267561 L-Alanine + 0.0261242 CTP + 0.261005 L-Glutamine + 41.2914 ATP + 0.00719528 NADP + 0.056954 L-Cysteine + 0.00719528 Fe2+ + 0.00719528 BIOT + 0.193398 L-Arginine + 0.00719528 Putrescine + 0.34746 L-Leucine + 0.00719528 UDP-N-acetylglucosamine + 0.00719528 CoA + 0.00719528 ACP + 0.00719528 Spermidine + 0.148326 L-Aspartate + 0.00719528 TPP + 0.00309563 glycerol teichoic acid (n=45), linked, D-ala substituted + 0.00719528 Mg + 0.00309563 Bactoprenyl diphosphate + 0.00719528 NAD + DNA replication + 0.261005 L-Glutamate + 0.00309563 Peptidoglycan polymer (n subunits) + 0.0151845 dATP + 0.00719528 FMN + 0.00719528 K+ + 0.216753 L-Serine + 0.00719528 GSH + 0.00719528 Zn2+ + 0.00719528 Menaquinone 8 + 0.307716 L-Valine + 0.148326 L-Asparagine + 41.257 H+ + 0.0819482 L-Histidine + 0.113498 L-Methionine + 0.00719528 Cl- + 0.0116907 dCTP + 0.00719528 Riboflavin + 0.270429 L-Isoleucine + 0.0282247 UTP + 0.00719528 5-Methyltetrahydrofolate + 0.00719528 fe3 + 0.323695 L-Lysine + 0.00719528 10-Formyltetrahydrofolate + 0.00309563 glycerol teichoic acid (n=45), linked, glucose substituted + 0.00719528 Ubiquinone-8 + 0.00719528 Co2+ + 0.00719528 Cu2+ + 0.00719528 Pyridoxal phosphate + 0.00719528 2-Demethylmenaquinone 8 -> 0.00719528 apo-ACP + 0.00719528 Dimethylbenzimidazole + Biomass + 0.00719528 Cobinamide + 41.2498 Phosphate + 41.257 ADP + 0.0123825 Peptidoglycan polymer (n-1 subunits) + 45.354 H2O + 0.184897 PPi | cytosol | - | - | -
Teichoic acid (glucose substituted) export | Prenol-45n teichoic acid-glucose substituted + Peptidoglycan polymer (n-1 subunits) <-> glycerol teichoic acid (n=45), linked, glucose substituted + H+ + Undecaprenylphosphate | cytosol | 3.6.3.40 | (SCX31299.1 or SCX28271.1 or SCX00906.1) and SCX31295.1 | -
Teichoic acid (unsubstituted) export | Prenol-45n teichoic acid + Peptidoglycan polymer (n-1 subunits) <-> glycerol teichoic acid (n=45), linked, unsubstituted + H+ + Undecaprenylphosphate | cytosol | 3.6.3.40 | (SCX31299.1 or SCX28271.1 or SCX00906.1) and SCX31295.1 | -
Teichoic acid (D-alanine substituted) export | Prenol-45n teichoic acid-alanine substituted + Peptidoglycan polymer (n-1 subunits) <-> glycerol teichoic acid (n=45), linked, D-ala substituted + H+ + Undecaprenylphosphate | cytosol | 3.6.3.40 | (SCX31299.1 or SCX28271.1 or SCX00906.1) and SCX31295.1 | -
Peptidoglycan subunit synthesis | Undecaprenyl-diphospho-N-acetylmuramoyl--N-acetylglucosamine-L-ala-D-glu-meso-2-6-diaminopimeloyl-D-ala-D-ala + Peptidoglycan polymer (n-1 subunits) <-> Bactoprenyl diphosphate + Peptidoglycan polymer (n subunits) | cytosol | - | SCX10607.1 | -
aminopeptidase | gly-asp-L + H2O <-> L-Aspartate + Glycine | cytosol | 3.4.13.18 | SCX17220.1 or SCX05102.1 or SCX16839.1 | -
Gly-Phe aminopeptidase | Gly-Phe + H2O <-> L-Phenylalanine + Glycine | cytosol | 3.4.11.2 | SCX17220.1 or SCX05102.1 or SCX16839.1 | -
aminopeptidase | L-alanylglycine + H2O <-> L-Alanine + Glycine | cytosol | 3.4.13.18 | SCX17220.1 or SCX05102.1 or SCX16839.1 | -
Gly-Try aminopeptidase | Gly-Tyr + H2O <-> L-Tyrosine + Glycine | cytosol | 3.4.11.2 | SCX17220.1 or SCX05102.1 or SCX16839.1 | -
aminopeptidase | Gly-Gln + H2O <-> Glycine + L-Glutamine | cytosol | 3.4.13.18 | SCX17220.1 or SCX05102.1 or SCX16839.1 | -
Gly-Cys aminopeptidase | Gly-Cys + H2O <-> Glycine + L-Cysteine | cytosol | 3.4.11.2 | SCX17220.1 or SCX05102.1 or SCX16839.1 | -
methionyl aminopeptidase | gly-glu-L + H2O <-> L-Glutamate + Glycine | cytosol | - | SCX17220.1 or SCX05102.1 or SCX16839.1 | -
10-Formyltetrahydrofolate:L-glutamate ligase (ADP-forming) | 10-Formyltetrahydrofolate + ATP + L-Glutamate -> 10-Formyl-THF-L-glutamate + ADP + Phosphate + H+ | cytosol | 6.3.2.12, 6.3.2.17 | SCX03839.1 and SCX03839.1 | -
methionyl aminopeptidase | ala-L-glu-L + H2O <-> L-Glutamate + L-Alanine | cytosol | - | SCX17220.1 or SCX05102.1 or SCX16839.1 | -
methionyl aminopeptidase | ala-L-Thr-L + H2O <-> L-Threonine + L-Alanine | cytosol | - | SCX17220.1 or SCX05102.1 or SCX16839.1 | -
aminopeptidase | Ala-Gln + H2O <-> L-Alanine + L-Glutamine | cytosol | 3.4.13.18 | SCX17220.1 or SCX05102.1 or SCX16839.1 | -
aminopeptidase | ala-L-asp-L + H2O <-> L-Alanine + L-Aspartate | cytosol | 3.4.13.18 | SCX17220.1 or SCX05102.1 or SCX16839.1 | -
aminopeptidase | Ala-His + H2O <-> L-Alanine + L-Histidine | cytosol | 3.4.13.18 | SCX17220.1 or SCX05102.1 or SCX16839.1 | -
methionyl aminopeptidase | met-L-ala-L + H2O + H+ <-> L-Alanine + L-Methionine | cytosol | - | SCX17220.1 or SCX05102.1 or SCX16839.1 | -
aminopeptidase | Gly-Met + H2O <-> Glycine + L-Methionine | cytosol | 3.4.13.18 | SCX17220.1 or SCX05102.1 or SCX16839.1 | -
Gly-Leu aminopeptidase | Gly-Leu + H2O <-> Glycine + L-Leucine | cytosol | 3.4.11.2 | SCX17220.1 or SCX05102.1 or SCX16839.1 | -
methionyl aminopeptidase | gly-asn-L + H2O <-> Glycine + L-Asparagine | cytosol | - | SCX17220.1 or SCX05102.1 or SCX16839.1 | -
Lysophospholipase L1 (2-acylglycerophosphoethanolamine, n-C16:1) (periplasm) | 1-Acyl-sn-glycero-3-phosphoethanolamine hexadec-9-enoyl + H2O <-> Glycerophosphoethanolamine + hexadecenoate + H+ | cytosol | 3.1.1.5 | SCX08207.1 or SCX15169.1 | -
Lysophospholipase L2 (2-acylglycerophosphoethanolamine, n-C12:0) | 2-Acyl-sn-glycero-3-phosphoethanolamine dodecanoyl + H2O <-> H+ + Glycerophosphoethanolamine + ddca | cytosol | 3.1.1.5 | SCX08207.1 or SCX15169.1 | -
Lysophospholipase L1 (2-acylglycerophosphoethanolamine, n-C18:1) (periplasm) | L-2-Lysophosphatidylethanolamine + H2O <-> H+ + Glycerophosphoethanolamine + octadecenoate | cytosol | 3.1.1.5 | SCX08207.1 or SCX15169.1 | -
Lysophospholipase L2 (2-acylglycerophosphoethanolamine, n-C16:0) | 2-Acyl-sn-glycero-3-phosphoethanolamine (n-C16:0) + H2O <-> Palmitate + H+ + Glycerophosphoethanolamine | cytosol | 3.1.1.5 | SCX08207.1 or SCX15169.1 | -
Lysophospholipase L1 (2-acylglycerophosphotidate, n-C16:0) (periplasm) | 1-hexadecanoyl-sn-glycerol 3-phosphate + H2O <-> 2 H+ + Glycerol-3-phosphate + Palmitate | cytosol | 3.1.1.5 | SCX08207.1 or SCX15169.1 | -
isopentadecanoyl-CDPdiacylglycerol:sn-glycerol-3-phosphate 3-phosphatidyltransferase | Glycerol-3-phosphate + CDP-1,2-diisopentadecanoylglycerol <-> Diisopentadecanoylphosphatidylglycerophosphate + CMP | cytosol | 2.7.8.5 | SCX25936.1 or SCX02083.1 | -
Lysophospholipase L2 (2-acylglycerophosphotidate, n-C12:0) | 2-dodecanoyl-sn-glycerol 3-phosphate + H2O <-> ddca + 2 H+ + Glycerol-3-phosphate | cytosol | 3.1.1.5 | SCX08207.1 or SCX15169.1 | -
Lysophospholipase L1 (2-acylglycerophosphotidate, n-C12:0) (periplasm) | 1-dodecanoyl-sn-glycerol 3-phosphate + H2O <-> H+ + Glycerol-3-phosphate + ddca | cytosol | 3.1.1.5 | SCX08207.1 or SCX15169.1 | -
Lysophospholipase L2 (2-acylglycerophosphotidate, n-C18:1) | 2-octadec-11-enoyl-sn-glycerol 3-phosphate + H2O <-> octadecenoate + 2 H+ + Glycerol-3-phosphate | cytosol | 3.1.1.5 | SCX08207.1 or SCX15169.1 | -
Lysophospholipase L1 (2-acylglycerophosphotidate, n-C18:1) (periplasm) | 1-octadec-11-enoyl-sn-glycerol 3-phosphate + H2O <-> 2 H+ + Glycerol-3-phosphate + octadecenoate | cytosol | 3.1.1.5 | SCX08207.1 or SCX15169.1 | -
anteisopentadecanoyl-CDPdiacylglycerol:sn-glycerol-3-phosphate 3-phosphatidyltransferase | CDP-1,2-dianteisopentadecanoylglycerol + Glycerol-3-phosphate <-> Dianteisopentadecanoylphosphatidylglycerophosphate + CMP | cytosol | 2.7.8.5 | SCX25936.1 or SCX02083.1 | -
Phosphatidylglycerol synthase (n-C16:0) | CDP-1,2-dihexadecanoylglycerol + Glycerol-3-phosphate <-> Phosphatidylglycerophosphate dihexadecanoyl + CMP | cytosol | 2.7.8.5 | SCX25936.1 or SCX02083.1 | -
Phosphatidylglycerol synthase (n-C18:1) | CDP-1,2-dioctadec-11-enoylglycerol + Glycerol-3-phosphate <-> Phosphatidylglycerophosphate dioctadec-11-enoyl + CMP | cytosol | 2.7.8.5 | SCX25936.1 or SCX02083.1 | -
Lysophospholipase L2 (2-acylglycerophosphotidate, n-C18:0) | 2-octadecanoyl-sn-glycerol 3-phosphate + H2O <-> ocdca + 2 H+ + Glycerol-3-phosphate | cytosol | 3.1.1.5 | SCX08207.1 or SCX15169.1 | -
Lysophospholipase L1 (2-acylglycerophosphotidate, n-C18:0) (periplasm) | H2O + 1-octadecanoyl-sn-glycerol 3-phosphate <-> H+ + Glycerol-3-phosphate + ocdca | cytosol | 3.1.1.5 | SCX08207.1 or SCX15169.1 | -
Lysophospholipase L2 (2-acylglycerophosphotidate, n-C16:1) | 2-hexadec-9-enoyl-sn-glycerol 3-phosphate + H2O <-> 2 H+ + Glycerol-3-phosphate + hexadecenoate | cytosol | 3.1.1.5 | SCX08207.1 or SCX15169.1 | -
glycerol-3-phosphate acyltransferase (C12:0) | Glycerol-3-phosphate + Dodecanoyl-ACP -> ACP + 1-dodecanoyl-sn-glycerol 3-phosphate | cytosol | 2.3.1.15 | SCX30479.1 or SCX23032.1 or SCX03926.1 or SCX19874.1 | -
acyl-[acyl-carrier-protein] synthetase  (n-C16:1) | ATP + ACP + hexadecenoate -> Hexadecenoyl-ACP + PPi + AMP + 2 H+ | cytosol | 6.2.1.20 | SCX30479.1 or SCX23032.1 or SCX03926.1 or SCX19874.1 | -
1-hexadec-7-enoyl-sn-glycerol 3-phosphate O-acyltransferase (n-C16:1) | 1-hexadec-9-enoyl-sn-glycerol 3-phosphate + H+ + Hexadecenoyl-ACP -> ACP + 1,2-dihexadec-9-enoyl-sn-glycerol 3-phosphate | cytosol | 2.3.1.51 | SCX22836.1 | -
laurate-[acyl-carrier-protein] ligase | ATP + ddca + ACP -> PPi + AMP + H+ + Dodecanoyl-ACP | cytosol | 6.2.1.20 | SCX30479.1 or SCX23032.1 or SCX03926.1 or SCX19874.1 | -
1-tetradecanoyl-sn-glycerol 3-phosphate O-acyltransferase (n-C12:0) | Dodecanoyl-ACP + H+ + 1-dodecanoyl-sn-glycerol 3-phosphate -> 1,2-didodecanoyl-sn-glycerol 3-phosphate + ACP | cytosol | 2.3.1.51 | SCX22836.1 | -
acyl-[acyl-carrier-protein] synthetase  (n-C14:1) | ATP + ACP + tetradecenoate -> PPi + AMP + 2 H+ + Tetradecenoyl-ACP | cytosol | 6.2.1.20 | SCX30479.1 or SCX23032.1 or SCX03926.1 or SCX19874.1 | -
1-tetradec-7-enoyl-sn-glycerol 3-phosphate O-acyltransferase (n-C14:1) | Tetradecenoyl-ACP + H+ + 1-tetradec-7-enoyl-sn-glycerol 3-phosphate -> ACP + 1,2-ditetradec-7-enoyl-sn-glycerol 3-phosphate | cytosol | 2.3.1.51 | SCX22836.1 | -
CDP-diacylglycerol synthetase (n-C14:1) | CTP + 1,2-ditetradec-7-enoyl-sn-glycerol 3-phosphate -> CDP-1,2-ditetradec-7-enoylglycerol + PPi + H+ | cytosol | 2.7.7.41 | SCX00511.1 | -
Phosphatidylglycerol synthase (n-C14:1) | Glycerol-3-phosphate + CDP-1,2-ditetradec-7-enoylglycerol <-> Phosphatidylglycerophosphate ditetradec-7-enoyl + CMP | cytosol | 2.7.8.5 | SCX25936.1 or SCX02083.1 | -
glycerol-3-phosphate acyltransferase (C14:1) | 2 H+ + Glycerol-3-phosphate + Tetradecenoyl-ACP -> ACP + 1-tetradec-7-enoyl-sn-glycerol 3-phosphate | cytosol | 2.3.1.15 | SCX30479.1 or SCX23032.1 or SCX03926.1 or SCX19874.1 | -
Lysophospholipase L1 (2-acylglycerophosphotidate, n-C14:1) (periplasm) | 1-tetradec-7-enoyl-sn-glycerol 3-phosphate + H2O -> tetradecenoate + 2 H+ + Glycerol-3-phosphate | cytosol | 3.1.1.5 | SCX08207.1 or SCX15169.1 | -
Phosphatidylglycerol synthase (n-C18:0) | Glycerol-3-phosphate + CDP-1,2-dioctadecanoylglycerol <-> Phosphatidylglycerophosphate dioctadecanoyl + CMP | cytosol | 2.7.8.5 | SCX25936.1 or SCX02083.1 | -
phosphatidylglycerol phosphate phosphatase (n-C18:0) | H2O + Phosphatidylglycerophosphate dioctadecanoyl -> Phosphate + H+ + Phosphatidylglycerol dioctadecanoyl | cytosol | 3.1.3.27 | - | -
stearoyl-cardiolipin synthase | 2 Phosphatidylglycerol dioctadecanoyl -> Glycerol + Stearoylcardiolipin (B. subtilis) | cytosol | - | - | -
Lysophospholipase L2 (2-acylglycerophosphotidate, n-C16:0) | 2-hexadecanoyl-sn-glycerol 3-phosphate + H2O <-> 2 H+ + Glycerol-3-phosphate + Palmitate | cytosol | 3.1.1.5 | SCX08207.1 or SCX15169.1 | -
Lysophospholipase L2 (2-acylglycerophosphotidate, n-C14:0) | 2-tetradecanoyl-sn-glycerol 3-phosphate + H2O <-> 2 H+ + Glycerol-3-phosphate + Myristic acid | cytosol | 3.1.1.5 | SCX08207.1 or SCX15169.1 | -
Glycerophosphodiester phosphodiesterase (Glycerophosphoserine) | Glycerophosphoserine + H2O <-> L-Serine + H+ + Glycerol-3-phosphate | cytosol | 3.1.4.46 | SCX28235.1 or SCX17348.1 | -
L-Serine hydro-lyase (adding homocysteine) | L-Serine + Homocysteine <-> Cystathionine + H2O | cytosol | 4.2.1.22 | SCX14219.1 | -
Phosphatidylserine syntase (n-C18:0) | L-Serine + CDP-1,2-dioctadecanoylglycerol -> CMP + 2 H+ + phosphatidylserine dioctadecanoyl | cytosol | 2.7.8.8 | - | -
Phosphatidylserine decarboxylase (n-C18:0) | phosphatidylserine dioctadecanoyl + 2 H+ -> CO2 + phosphatidylethanolamine dioctadecanoyl | cytosol | 4.1.1.65 | - | -
anteisoheptadecanoyl-CDPdiacylglycerol:sn-glycerol-3-phosphate 3-phosphatidyltransferase | Glycerol-3-phosphate + CDP-1,2-dianteisoheptadecanoylglycerol <-> Dianteisoheptadecanoylphosphatidylglycerophosphate + CMP | cytosol | 2.7.8.5 | SCX25936.1 or SCX02083.1 | -
Phosphatidylglycerol synthase (n-C14:0) | CDP-1,2-ditetradecanoylglycerol + Glycerol-3-phosphate <-> Phosphatidylglycerophosphate ditetradecanoyl + CMP | cytosol | 2.7.8.5 | SCX25936.1 or SCX02083.1 | -
isoheptadecanoyl-CDPdiacylglycerol:sn-glycerol-3-phosphate 3-phosphatidyltransferase | CDP-1,2-diisoheptadecanoylglycerol + Glycerol-3-phosphate <-> Diisoheptadecanoylphosphatidylglycerophosphate + CMP | cytosol | 2.7.8.5 | SCX25936.1 or SCX02083.1 | -
glycerol-3-phosphate acyltransferase (C16:0) | 2 H+ + Glycerol-3-phosphate + Palmitoyl-ACP -> ACP + 1-hexadecanoyl-sn-glycerol 3-phosphate | cytosol | 2.3.1.15 | SCX30479.1 or SCX23032.1 or SCX03926.1 or SCX19874.1 | -
1-hexadecanoyl-sn-glycerol 3-phosphate O-acyltransferase (n-C16:0) | Palmitoyl-ACP + H+ + 1-hexadecanoyl-sn-glycerol 3-phosphate -> ACP + 1,2-dihexadecanoyl-sn-glycerol 3-phosphate | cytosol | 2.3.1.51 | SCX22836.1 | -
CDP-diacylglycerol synthetase (n-C16:0) | CTP + 1,2-dihexadecanoyl-sn-glycerol 3-phosphate -> PPi + H+ + CDP-1,2-dihexadecanoylglycerol | cytosol | 2.7.7.41 | SCX00511.1 | -
palmitoyl-1-acylglycerol-3-phosphate O-acyltransferase | Palmitoyl-CoA + 1-hexadecanoyl-sn-glycerol 3-phosphate -> CoA + 1,2-dihexadecanoyl-sn-glycerol 3-phosphate | cytosol | 2.3.1.51 | SCX22836.1 | -
Lysophospholipase L1 (2-acylglycerophosphotidate, n-C16:1) (periplasm) | H2O + 1-hexadec-9-enoyl-sn-glycerol 3-phosphate <-> 2 H+ + Glycerol-3-phosphate + hexadecenoate | cytosol | 3.1.1.5 | SCX08207.1 or SCX15169.1 | -
isotetradecanoyl-CDPdiacylglycerol:sn-glycerol-3-phosphate 3-phosphatidyltransferase | Glycerol-3-phosphate + CDP-1,2-diisotetradecanoylglycerol <-> Diisotetradecanoylphosphatidylglycerophosphate + CMP | cytosol | 2.7.8.5 | SCX25936.1 or SCX02083.1 | -
Lysophospholipase L1 (2-acylglycerophosphotidate, n-C14:0) (periplasm) | H2O + 1-tetradecanoyl-sn-glycerol 3-phosphate <-> H+ + Glycerol-3-phosphate + Myristic acid | cytosol | 3.1.1.5 | SCX08207.1 or SCX15169.1 | -
Phosphatidylglycerol synthase (n-C12:0) | Glycerol-3-phosphate + CDP-1,2-didodecanoylglycerol <-> Phosphatidylglycerophosphate didodecanoyl + CMP | cytosol | 2.7.8.5 | SCX25936.1 or SCX02083.1 | -
Phosphatidylglycerol synthase (n-C16:1) | Glycerol-3-phosphate + CDP-1,2-dihexadec-9-enoylglycerol <-> Phosphatidylglycerophosphate dihexadec-9-enoyl + CMP | cytosol | 2.7.8.5 | SCX25936.1 or SCX02083.1 | -
Lysophospholipase L2 (2-acylglycerophosphoethanolamine, n-C14:0) | 2-Acyl-sn-glycero-3-phosphoethanolamine tetradecanoyl + H2O <-> Myristic acid + H+ + Glycerophosphoethanolamine | cytosol | 3.1.1.5 | SCX08207.1 or SCX15169.1 | -
Lysophospholipase L2 (2-acylglycerophosphoethanolamine, n-C18:1) | 2-Acyl-sn-glycero-3-phosphoethanolamine octadec-11-enoyl + H2O <-> H+ + Glycerophosphoethanolamine + octadecenoate | cytosol | 3.1.1.5 | SCX08207.1 or SCX15169.1 | -
Lysophospholipase L2 (2-acylglycerophosphoethanolamine, n-C18:0) | 2-Acyl-sn-glycero-3-phosphoethanolamine (n-C18:0) + H2O <-> H+ + Glycerophosphoethanolamine + ocdca | cytosol | 3.1.1.5 | SCX08207.1 or SCX15169.1 | -
Lysophospholipase L1 (2-acylglycerophosphoethanolamine, n-C14:0) (periplasm) | 1-Acyl-sn-glycero-3-phosphoethanolamine tetradecanoyl + H2O <-> H+ + Glycerophosphoethanolamine + Myristic acid | cytosol | 3.1.1.5 | SCX08207.1 or SCX15169.1 | -
Lysophospholipase L1 (2-acylglycerophosphoethanolamine, n-C12:0) (periplasm) | 1-Acyl-sn-glycero-3-phosphoethanolamine dodecanoyl + H2O <-> H+ + Glycerophosphoethanolamine + ddca | cytosol | 3.1.1.5 | SCX08207.1 or SCX15169.1 | -
Lysophospholipase L1 (2-acylglycerophosphoethanolamine, n-C16:0) (periplasm) | 1-Acyl-sn-glycero-3-phosphoethanolamine hexadecanoyl + H2O <-> H+ + Palmitate + Glycerophosphoethanolamine | cytosol | 3.1.1.5 | SCX08207.1 or SCX15169.1 | -
Lysophospholipase L1 (2-acylglycerophosphoglycerol, n-C16:0) (periplasm) | 1-Acyl-sn-glycero-3-phosphoglycerol hexadecanoyl + H2O <-> H+ + Palmitate + Glycerophosphoglycerol | cytosol | 3.1.1.5 | SCX08207.1 or SCX15169.1 | -
Lysophospholipase L2 (2-acylglycerophosphoglycerol, n-C16:0) | 2-Acyl-sn-glycero-3-phosphoglycerol hexadecanoyl + H2O <-> H+ + Palmitate + Glycerophosphoglycerol | cytosol | 3.1.1.5 | SCX08207.1 or SCX15169.1 | -
Glycerophosphodiester phosphodiesterase (Glycerophosphoglycerol) | Glycerophosphoglycerol + H2O -> Glycerol + H+ + Glycerol-3-phosphate | cytosol | 3.1.4.46 | SCX28235.1 or SCX17348.1 | -
Lysophospholipase L1 (2-acylglycerophosphoglycerol, n-C16:1) (periplasm) | 1-Acyl-sn-glycero-3-phosphoglycerol hexadec-9-enoyl + H2O <-> H+ + Glycerophosphoglycerol + hexadecenoate | cytosol | 3.1.1.5 | SCX08207.1 or SCX15169.1 | -
Lysophospholipase L2 (2-acylglycerophosphoglycerol, n-C12:0) | 2-Acyl-sn-glycero-3-phosphoglycerol dodecanoyl + H2O <-> H+ + ddca + Glycerophosphoglycerol | cytosol | 3.1.1.5 | SCX08207.1 or SCX15169.1 | -
Lysophospholipase L1 (2-acylglycerophosphoglycerol, n-C12:0) (periplasm) | 1-Acyl-sn-glycero-3-phosphoglycerol dodecanoyl + H2O <-> H+ + ddca + Glycerophosphoglycerol | cytosol | 3.1.1.5 | SCX08207.1 or SCX15169.1 | -
Lysophospholipase L1 (2-acylglycerophosphoglycerol, n-C18:0) (periplasm) | 1-Acyl-sn-glycero-3-phosphoglycerol octadecanoyl + H2O <-> H+ + ocdca + Glycerophosphoglycerol | cytosol | 3.1.1.5 | SCX08207.1 or SCX15169.1 | -
Lysophospholipase L2 (2-acylglycerophosphoglycerol, n-C18:0) | 2-Acyl-sn-glycero-3-phosphoglycerol octadecanoyl + H2O <-> H+ + ocdca + Glycerophosphoglycerol | cytosol | 3.1.1.5 | SCX08207.1 or SCX15169.1 | -
Lysophospholipase L1 (2-acylglycerophosphoglycerol, n-C14:1) (periplasm) | 1-Acyl-sn-glycero-3-phosphoglycerol tetradec-7-enoyl + H2O <-> H+ + Glycerophosphoglycerol + tetradecenoate | cytosol | 3.1.1.5 | SCX08207.1 or SCX15169.1 | -
Lysophospholipase L2 (2-acylglycerophosphoglycerol, n-C14:0) | 2-Acyl-sn-glycero-3-phosphoglycerol tetradecanoyl + H2O <-> H+ + Glycerophosphoglycerol + Myristic acid | cytosol | 3.1.1.5 | SCX08207.1 or SCX15169.1 | -
Lysophospholipase L2 (2-acylglycerophosphoglycerol, n-C18:1) | 2-Acyl-sn-glycero-3-phosphoglycerol octadec-11-enoyl + H2O <-> H+ + Glycerophosphoglycerol + octadecenoate | cytosol | 3.1.1.5 | SCX08207.1 or SCX15169.1 | -
Lysophospholipase L1 (2-acylglycerophosphoglycerol, n-C14:0) (periplasm) | 1-Acyl-sn-glycero-3-phosphoglycerol tetradecanoyl + H2O <-> H+ + Glycerophosphoglycerol + Myristic acid | cytosol | 3.1.1.5 | SCX08207.1 or SCX15169.1 | -
Lysophospholipase L1 (2-acylglycerophosphoglycerol, n-C18:1) (periplasm) | 1-Acyl-sn-glycero-3-phosphoglycerol octadec-11-enoyl + H2O <-> H+ + Glycerophosphoglycerol + octadecenoate | cytosol | 3.1.1.5 | SCX08207.1 or SCX15169.1 | -
Lysophospholipase L2 (2-acylglycerophosphoglycerol, n-C16:1) | 2-Acyl-sn-glycero-3-phosphoglycerol hexadec-9-enoyl + H2O <-> H+ + Glycerophosphoglycerol + hexadecenoate | cytosol | 3.1.1.5 | SCX08207.1 or SCX15169.1 | -
fatty-acid--CoA ligase (hexadecenoate), peroxisomal | ATP + CoA + hexadecenoate -> Hexadecenoyl-CoA + PPi + AMP | cytosol | - | SCX30487.1 or SCX01722.1 or SCX03935.1 or SCX15155.1 or SCX13120.1 or SCW99887.1 | -
Lysophospholipase L2 (2-acylglycerophosphoethanolamine, n-C16:1) | 2-Acyl-sn-glycero-3-phosphoethanolamine hexadec-9-enoyl + H2O <-> H+ + Glycerophosphoethanolamine + hexadecenoate | cytosol | 3.1.1.5 | SCX08207.1 or SCX15169.1 | -
Lysophospholipase L1 (2-acylglycerophosphoethanolamine, n-C14:1) (periplasm) | 1-Acyl-sn-glycero-3-phosphoethanolamine tetradec-7-enoyl + H2O <-> H+ + Glycerophosphoethanolamine + tetradecenoate | cytosol | 3.1.1.5 | SCX08207.1 or SCX15169.1 | -
fatty-acid--CoA ligase (octadecenoate) | ATP + CoA + octadecenoate -> Octadecenoyl-CoA + PPi + AMP | cytosol | - | SCX30487.1 or SCX01722.1 or SCX03935.1 or SCX15155.1 or SCX13120.1 or SCW99887.1 | -
CDP-diacylglycerol synthetase (n-C12:0) | CTP + 1,2-didodecanoyl-sn-glycerol 3-phosphate -> CDP-1,2-didodecanoylglycerol + PPi + H+ | cytosol | 2.7.7.41 | SCX00511.1 | -
CDP-diacylglycerol synthetase (n-C16:1) | 1,2-dihexadec-9-enoyl-sn-glycerol 3-phosphate + CTP -> CDP-1,2-dihexadec-9-enoylglycerol + PPi + H+ | cytosol | 2.7.7.41 | SCX00511.1 | -
1-tetradecanoyl-sn-glycerol 3-phosphate O-acyltransferase (n-C14:0) | Myristoyl-ACP + 1-tetradecanoyl-sn-glycerol 3-phosphate + H+ -> ACP + 1,2-ditetradecanoyl-sn-glycerol 3-phosphate | cytosol | 2.3.1.51 | SCX22836.1 or SCX10543.1 or SCX24548.1 | -
CDP-diacylglycerol synthetase (n-C14:0) | CTP + 1,2-ditetradecanoyl-sn-glycerol 3-phosphate -> PPi + H+ + CDP-1,2-ditetradecanoylglycerol | cytosol | 2.7.7.41 | SCX00511.1 | -
12-methyl-3-hydroxy-tetra-decanoyl-ACP hydro-lyase | 12-methyl-3-hydroxy-tetra-decanoyl-ACP <-> 12-methyl-trans-tetra-dec-2-enoyl-ACP + H2O | cytosol | 4.2.1.0 | SCX19900.1 or SCX10686.1 | -
diacylglycerol kinase (n-C14:1) | 1,2-Diacyl-sn-glycerol ditetradec-7-enoyl + ATP -> 1,2-ditetradec-7-enoyl-sn-glycerol 3-phosphate + ADP | cytosol | 2.7.1.107 | SCX21537.1 | -